One subsystem of miBC2022_Anaerocaecibacter_muris_CLA_AA_M11-draft (thh32/MiMiC2), a genome-scale metabolic model of an organism or community that the file does not name: 3 reactions and 1 gene.

reaction | equation | compartment | EC | gene rule | PMID
5,6-Dihydrouracil:NADP+ oxidoreductase | NADP + Hydrouracil <=> H+ + NADPH + Uracil | cytosol | 1.3.1.2 | NODE_2_length_399085_cov_448.486211_305322_306653 | -
5,6-Dihydrothymine:NADP+ oxidoreductase | NADP + Dihydrothymine <=> H+ + NADPH + Thymine | cytosol | 1.3.1.2 | NODE_2_length_399085_cov_448.486211_305322_306653 | -
5,6-dihydro-5-fluorouracil:NADP+ 5-oxidoreductase | H+ + NADPH + 5-FU <=> NADP + 5-Fluorodihydrouracil | cytosol | 1.3.1.2 | NODE_2_length_399085_cov_448.486211_305322_306653 | -

Subsystem: thymine degradation